Biosynthesis of cofactors - Rhizobium rosettiformans (part 2 of 2)
KEGG pathway rros01240
Organism: Rhizobium rosettiformans (Prokaryotes > Bacteria > Alphaproteobacteria > Rhizobium)
The steps and any description are KEGG's general ones. This genome's genes are matched to them by orthology.
Only part of this genome's gene assignments is listed here.

## Pimeloyl-ACP biosynthesis, BioC-BioH pathway, malonyl-ACP => pimeloyl-ACP (module M00572, partly present)
2. Malonyl-[acp] methyl ester => 3-Ketoglutaryl-[acp] methyl ester. Malonyl-[acp] methyl ester + Malonyl-[acyl-carrier protein] <=> 3-Ketoglutaryl-[acp] methyl ester + CO2 + Acyl-carrier protein (R10115, EC 2.3.1.179, 2.3.1.41). Catalysed by 3-oxoacyl-[acyl-carrier-protein] synthase I: D4A92_07095; 3-oxoacyl-[acyl-carrier-protein] synthase II: fabF (D4A92_14455), D4A92_18055, D4A92_18060.
3. 3-Ketoglutaryl-[acp] methyl ester => 3-Hydroxyglutaryl-[acp] methyl ester. 3-Ketoglutaryl-[acp] methyl ester + NADPH + H+ <=> 3-Hydroxyglutaryl-[acp] methyl ester + NADP+ (R10116, EC 1.1.1.100). Catalysed by 3-oxoacyl-[acyl-carrier protein] reductase: D4A92_13865, D4A92_13965, fabG (D4A92_14445), D4A92_18185.
4. 3-Hydroxyglutaryl-[acp] methyl ester => Enoylglutaryl-[acp] methyl ester. 3-Hydroxyglutaryl-[acp] methyl ester <=> Enoylglutaryl-[acp] methyl ester + H2O (R10117, EC 4.2.1.59). Catalysed by 3-hydroxyacyl-[acyl-carrier-protein] dehydratase: fabZ (D4A92_16900), D4A92_18065.
5. Enoylglutaryl-[acp] methyl ester => Glutaryl-[acp] methyl ester. Enoylglutaryl-[acp] methyl ester + NADPH + H+ <=> Glutaryl-[acp] methyl ester + NADP+ (R10118, EC 1.3.1.10). Catalysed by enoyl-[acyl-carrier protein] reductase I: fabI (D4A92_12225).
6. Glutaryl-[acp] methyl ester => 3-Ketopimeloyl-[acp] methyl ester. Glutaryl-[acp] methyl ester + Malonyl-[acyl-carrier protein] <=> 3-Ketopimeloyl-[acp] methyl ester + CO2 + Acyl-carrier protein (R10119, EC 2.3.1.179, 2.3.1.41). Catalysed by 3-oxoacyl-[acyl-carrier-protein] synthase I: D4A92_07095; 3-oxoacyl-[acyl-carrier-protein] synthase II: fabF, D4A92_18055, D4A92_18060.
7. 3-Ketopimeloyl-[acp] methyl ester => 3-Hydroxypimeloyl-[acp] methyl ester. 3-Ketopimeloyl-[acp] methyl ester + NADPH + H+ <=> 3-Hydroxypimeloyl-[acp] methyl ester + NADP+ (R10120, EC 1.1.1.100). Catalysed by 3-oxoacyl-[acyl-carrier protein] reductase: D4A92_13865, D4A92_13965, fabG, D4A92_18185.
8. 3-Hydroxypimeloyl-[acp] methyl ester => Enoylpimeloyl-[acp] methyl ester. 3-Hydroxypimeloyl-[acp] methyl ester <=> Enoylpimeloyl-[acp] methyl ester + H2O (R10121, EC 4.2.1.59). Catalysed by 3-hydroxyacyl-[acyl-carrier-protein] dehydratase: fabZ, D4A92_18065.
9. Enoylpimeloyl-[acp] methyl ester => Pimeloyl-[acyl-carrier protein] methyl ester. Enoylpimeloyl-[acp] methyl ester + NADPH + H+ <=> Pimeloyl-[acyl-carrier protein] methyl ester + NADP+ (R10122, EC 1.3.1.10). Catalysed by enoyl-[acyl-carrier protein] reductase I: fabI.
10. Pimeloyl-[acyl-carrier protein] methyl ester => Pimeloyl-[acyl-carrier protein]. Reaction R09725.

## Tetrahydrofolate biosynthesis, mediated by ribA and trpF, GTP => THF (module M00840, partly present)
1. GTP => 2,5-Diamino-6-(5-phospho-D-ribosylamino)pyrimidin-4(3H)-one. Reaction R00425 (ribA, ribB), as in step 1 of module M00125.
2. 2,5-Diamino-6-(5-phospho-D-ribosylamino)pyrimidin-4(3H)-one => Dihydroneopterin phosphate. Reaction R11072.
3. Dihydroneopterin phosphate => 7,8-Dihydroneopterin. Reaction R04621.
4. 7,8-Dihydroneopterin => 6-(Hydroxymethyl)-7,8-dihydropterin. 7,8-Dihydroneopterin <=> Glycolaldehyde + 6-(Hydroxymethyl)-7,8-dihydropterin (R03504, EC 4.1.2.25). Catalysed by 7,8-dihydroneopterin aldolase/epimerase/oxygenase: folB (D4A92_18470).
5. 6-(Hydroxymethyl)-7,8-dihydropterin => 6-Hydroxymethyl-7,8-dihydropterin diphosphate. ATP + 6-(Hydroxymethyl)-7,8-dihydropterin <=> AMP + 6-Hydroxymethyl-7,8-dihydropterin diphosphate (R03503, EC 2.7.6.3). Catalysed by 2-amino-4-hydroxy-6-hydroxymethyldihydropteridine diphosphokinase: folK (D4A92_18465).
6. From the product of step 4: 6-(Hydroxymethyl)-7,8-dihydropterin => Dihydropteroate. 6-(Hydroxymethyl)-7,8-dihydropterin + 4-Aminobenzoate <=> Dihydropteroate + H2O (R03066, EC 2.5.1.15). Catalysed by dihydropteroate synthase: folP (D4A92_18475).
7. From the product of step 5: 6-Hydroxymethyl-7,8-dihydropterin diphosphate => Dihydropteroate. 6-Hydroxymethyl-7,8-dihydropterin diphosphate + 4-Aminobenzoate <=> Diphosphate + Dihydropteroate (R03067, EC 2.5.1.15). Catalysed by dihydropteroate synthase: folP.
8. Dihydropteroate => Dihydrofolate. ATP + Dihydropteroate + L-Glutamate <=> ADP + Orthophosphate + Dihydrofolate (R02237, EC 6.3.2.12, 6.3.2.17). Catalysed by dihydrofolate synthase / folylpolyglutamate synthase: D4A92_06100.
9. Dihydrofolate <=> Tetrahydrofolate. Tetrahydrofolate + NAD+ <=> Dihydrofolate + NADH + H+ (R00936, EC 1.5.1.3). Catalysed by dihydrofolate reductase: D4A92_19025. Alternatively: Tetrahydrofolate + NADP+ <=> Dihydrofolate + NADPH + H+ (R00939, EC 1.5.1.3). Catalysed by dihydrofolate reductase: D4A92_19025.

## De novo pyrimidine biosynthesis, glutamine (+ PRPP) => UMP (module M00051, partly present)
1. L-Glutamine => Carbamoyl phosphate. 2 ATP + L-Glutamine + HCO3- + H2O <=> 2 ADP + Orthophosphate + L-Glutamate + Carbamoyl phosphate (R00575, EC 6.3.5.5). Catalysed by carbamoyl-phosphate synthase large subunit: D4A92_20065; carbamoyl-phosphate synthase small subunit: D4A92_20020.
2. Carbamoyl phosphate => N-Carbamoyl-L-aspartate. Carbamoyl phosphate + L-Aspartate <=> Orthophosphate + N-Carbamoyl-L-aspartate (R01397, EC 2.1.3.2). Catalysed by aspartate carbamoyltransferase catalytic subunit: D4A92_15320.
3. N-Carbamoyl-L-aspartate => (S)-Dihydroorotate. (S)-Dihydroorotate + H2O <=> N-Carbamoyl-L-aspartate (R01993, EC 3.5.2.3). Catalysed by dihydroorotase: D4A92_08920, D4A92_15315.
4. (S)-Dihydroorotate => Orotate. (S)-Dihydroorotate + Quinone <=> Orotate + Hydroquinone (R01868, EC 1.3.5.2). Catalysed by dihydroorotate dehydrogenase: D4A92_09120.
5. Orotate + 5-Phospho-alpha-D-ribose 1-diphosphate => Orotidine 5'-phosphate. Orotidine 5'-phosphate + Diphosphate <=> Orotate + 5-Phospho-alpha-D-ribose 1-diphosphate (R01870, EC 2.4.2.10). Catalysed by orotate phosphoribosyltransferase: D4A92_08930.
6. Orotidine 5'-phosphate => UMP. Orotidine 5'-phosphate <=> UMP + CO2 (R00965, EC 4.1.1.23). Catalysed by orotidine-5'-phosphate decarboxylase: D4A92_08320.

## Ubiquinone biosynthesis, prokaryotes, chorismate (+ polyprenyl-PP) => ubiquinol (module M00117, partly present)
1. Chorismate <=> 4-Hydroxybenzoate. Reaction R01302.
2. 4-Hydroxybenzoate + all-trans-Polyprenyl diphosphate => 4-Hydroxy-3-polyprenylbenzoate. all-trans-Polyprenyl diphosphate + 4-Hydroxybenzoate <=> 4-Hydroxy-3-polyprenylbenzoate + Diphosphate (R05000, EC 2.5.1.39). Catalysed by 4-hydroxybenzoate polyprenyltransferase: D4A92_11890.
3. 4-Hydroxy-3-polyprenylbenzoate => 2-Polyprenylphenol. Reaction R04985.
4. 2-Polyprenylphenol => 2-Polyprenyl-6-hydroxyphenol. Reaction R08768.
5. 2-Polyprenyl-6-hydroxyphenol => 2-Polyprenyl-6-methoxyphenol. 2-Polyprenyl-6-hydroxyphenol + S-Adenosyl-L-methionine <=> 2-Polyprenyl-6-methoxyphenol + S-Adenosyl-L-homocysteine (R08769, EC 2.1.1.222). Catalysed by 2-polyprenyl-6-hydroxyphenyl methylase / 3-demethylubiquinone-9 3-methyltransferase: ubiG (D4A92_04105).
6. 2-Polyprenyl-6-methoxyphenol => 2-Methoxy-6-all-trans-polyprenyl-1,4-benzoquinol. 2-Polyprenyl-6-methoxyphenol + Oxygen <=> 2-Methoxy-6-all-trans-polyprenyl-1,4-benzoquinol + H2O (R12658, EC 1.14.13.-). Catalysed by 2-octaprenyl-6-methoxyphenol hydroxylase: D4A92_05580, D4A92_17555.
7. 2-Methoxy-6-all-trans-polyprenyl-1,4-benzoquinol => 5-Methoxy-2-methyl-3-(all-trans-polyprenyl)benzene-1,4-diol. S-Adenosyl-L-methionine + 2-Methoxy-6-all-trans-polyprenyl-1,4-benzoquinol <=> S-Adenosyl-L-homocysteine + 5-Methoxy-2-methyl-3-(all-trans-polyprenyl)benzene-1,4-diol (R09737, EC 2.1.1.201). Catalysed by demethylmenaquinone methyltransferase / 2-methoxy-6-polyprenyl-1,4-benzoquinol methylase: ubiE (D4A92_08470).
8. 5-Methoxy-2-methyl-3-(all-trans-polyprenyl)benzene-1,4-diol => 3-Demethylubiquinol. Reaction R12067.
9. 3-Demethylubiquinol => Ubiquinol. S-Adenosyl-L-methionine + 3-Demethylubiquinol <=> S-Adenosyl-L-homocysteine + Ubiquinol (R12657, EC 2.1.1.64). Catalysed by 2-polyprenyl-6-hydroxyphenyl methylase / 3-demethylubiquinone-9 3-methyltransferase: ubiG.

## Pyridoxal phosphate biosynthesis, erythrose-4P => pyridoxal-P (module M00124, partly present)
1. D-Erythrose 4-phosphate <=> 4-Phospho-D-erythronate. Reaction R01825.
2. 4-Phospho-D-erythronate <=> 2-Oxo-3-hydroxy-4-phosphobutanoate. Reaction R04210.
3. 2-Oxo-3-hydroxy-4-phosphobutanoate <=> O-Phospho-4-hydroxy-L-threonine. O-Phospho-4-hydroxy-L-threonine + 2-Oxoglutarate <=> 2-Oxo-3-hydroxy-4-phosphobutanoate + L-Glutamate (R05085, EC 2.6.1.52). Catalysed by phosphoserine aminotransferase: D4A92_00605.
4. O-Phospho-4-hydroxy-L-threonine => 2-Amino-3-oxo-4-phosphonooxybutyrate. O-Phospho-4-hydroxy-L-threonine + NAD+ <=> 2-Amino-3-oxo-4-phosphonooxybutyrate + NADH + H+ (R05681, EC 1.1.1.262). Catalysed by 4-hydroxythreonine-4-phosphate dehydrogenase: pdxA (D4A92_14500).
5. 2-Amino-3-oxo-4-phosphonooxybutyrate => 3-Amino-2-oxopropyl phosphate. 2-Amino-3-oxo-4-phosphonooxybutyrate <=> 3-Amino-2-oxopropyl phosphate + CO2 (R07406, EC 1.1.1.262). Catalysed by 4-hydroxythreonine-4-phosphate dehydrogenase: pdxA.
6. 3-Amino-2-oxopropyl phosphate => Pyridoxine phosphate. 3-Amino-2-oxopropyl phosphate + 1-Deoxy-D-xylulose 5-phosphate <=> Pyridoxine phosphate + Orthophosphate + 2 H2O (R05838, EC 2.6.99.2). Catalysed by pyridoxine 5-phosphate synthase: D4A92_18915.
7. Pyridoxine phosphate => Pyridoxal phosphate. Pyridoxine phosphate + Oxygen <=> Hydrogen peroxide + Pyridoxal phosphate (R00278, EC 1.4.3.5). Catalysed by pyridoxamine 5'-phosphate oxidase: pdxH (D4A92_12245).

## Thiamine biosynthesis, prokaryotes, AIR (+ DXP/glycine) => TMP/TPP (module M00895, partly present)
1. Sulfur-carrier protein => Adenylyl-[sulfur-carrier protein]. Reaction R07459.
2. Adenylyl-[sulfur-carrier protein] => Thiocarboxy-[sulfur-carrier protein]. Reaction R07461.
3. New starting compound: Glycine => Iminoglycine. Glycine + Oxygen <=> Iminoglycine + Hydrogen peroxide (R07463, EC 1.4.3.19). Catalysed by glycine oxidase: thiO (D4A92_05720), D4A92_21135.
4. 1-Deoxy-D-xylulose 5-phosphate + Iminoglycine + Thiocarboxy-[sulfur-carrier protein] => 2-[(2R,5Z)-2-Carboxy-4-methylthiazol-5(2H)-ylidene]ethyl phosphate. 1-Deoxy-D-xylulose 5-phosphate + Iminoglycine + Thiocarboxy-[sulfur-carrier protein] <=> 2-[(2R,5Z)-2-Carboxy-4-methylthiazol-5(2H)-ylidene]ethyl phosphate + Sulfur-carrier protein + 2 H2O (R10247, EC 2.8.1.10). Catalysed by thiazole synthase: D4A92_05730.
5. 2-[(2R,5Z)-2-Carboxy-4-methylthiazol-5(2H)-ylidene]ethyl phosphate => 2-(2-Carboxy-4-methylthiazol-5-yl)ethyl phosphate. Reaction R09977.
6. New starting compound: Aminoimidazole ribotide => 4-Amino-2-methyl-5-(phosphooxymethyl)pyrimidine. Aminoimidazole ribotide + S-Adenosyl-L-methionine <=> 4-Amino-2-methyl-5-(phosphooxymethyl)pyrimidine + 5'-Deoxyadenosine + L-Methionine + Formate + CO (R03472, EC 4.1.99.17). Catalysed by phosphomethylpyrimidine synthase: thiC (D4A92_05715).
7. 4-Amino-2-methyl-5-(phosphooxymethyl)pyrimidine => 4-Amino-5-hydroxymethyl-2-methylpyrimidine diphosphate. ATP + 4-Amino-2-methyl-5-(phosphooxymethyl)pyrimidine <=> ADP + 4-Amino-5-hydroxymethyl-2-methylpyrimidine diphosphate (R04509, EC 2.7.4.7). Catalysed by hydroxymethylpyrimidine/phosphomethylpyrimidine kinase: thiD (D4A92_08420).
8. 4-Amino-5-hydroxymethyl-2-methylpyrimidine diphosphate + 2-(2-Carboxy-4-methylthiazol-5-yl)ethyl phosphate => Thiamin monophosphate. 4-Amino-5-hydroxymethyl-2-methylpyrimidine diphosphate + 2-(2-Carboxy-4-methylthiazol-5-yl)ethyl phosphate <=> Thiamin monophosphate + Diphosphate + CO2 (R10712, EC 2.5.1.3). Catalysed by thiamine-phosphate pyrophosphorylase: D4A92_00860, D4A92_05735.
9. Thiamin monophosphate => Thiamin diphosphate. Reaction R00617.

## Pantothenate biosynthesis, valine/L-aspartate => pantothenate (module M00119, partly present)
1. L-Valine <=> 3-Methyl-2-oxobutanoic acid. L-Valine + 2-Oxoglutarate <=> 3-Methyl-2-oxobutanoic acid + L-Glutamate (R01214, EC 2.6.1.42). Catalysed by branched-chain amino acid aminotransferase: D4A92_10575, D4A92_11880.
2. 3-Methyl-2-oxobutanoic acid => 2-Dehydropantoate. 5,10-Methylenetetrahydrofolate + 3-Methyl-2-oxobutanoic acid + H2O <=> Tetrahydrofolate + 2-Dehydropantoate (R01226, EC 2.1.2.11). Catalysed by 3-methyl-2-oxobutanoate hydroxymethyltransferase: panB (D4A92_19110), D4A92_23735.
3. 2-Dehydropantoate => (R)-Pantoate. Reaction R02472.
4. New starting compound: L-Aspartate => beta-Alanine. Reaction R00489.
5. (R)-Pantoate + beta-Alanine => Pantothenate. ATP + (R)-Pantoate + beta-Alanine <=> AMP + Diphosphate + Pantothenate (R02473, EC 6.3.2.1). Catalysed by pantoate--beta-alanine ligase: D4A92_19105.

## Further reactions
  Demethylmenaquinol => Menaquinol. Demethylmenaquinol + S-Adenosyl-L-methionine <=> Menaquinol + S-Adenosyl-L-homocysteine (R09736, EC 2.1.1.163). Catalysed by demethylmenaquinone methyltransferase / 2-methoxy-6-polyprenyl-1,4-benzoquinol methylase: ubiE.
  Coproporphyrin III => Fe-coproporphyrin III. Fe-coproporphyrin III + 2 H+ <=> Coproporphyrin III + Fe2+ (R11329, EC 4.99.1.9). Catalysed by protoporphyrin/coproporphyrin ferrochelatase: D4A92_00995.
  Glycine => 5-Aminolevulinate. Succinyl-CoA + Glycine <=> 5-Aminolevulinate + CoA + CO2 (R00830, EC 2.3.1.37). Catalysed by 5-aminolevulinate synthase: hemA (D4A92_02685), hemA (D4A92_04555).
  Sirohydrochlorin => Siroheme. Siroheme + 2 H+ <=> Fe2+ + Sirohydrochlorin (R02864, EC 4.99.1.4). Catalysed by uroporphyrin-III C-methyltransferase / precorrin-2 dehydrogenase / sirohydrochlorin ferrochelatase: D4A92_06715, cobA.
  D-Glucose 1-phosphate => UDP-glucose. UTP + D-Glucose 1-phosphate <=> Diphosphate + UDP-glucose (R00289, EC 2.7.7.9). Catalysed by UTP--glucose-1-phosphate uridylyltransferase: galU (D4A92_01030), galU (D4A92_22820).
  UDP-glucose => UDP-glucuronate. UDP-glucose + H2O + 2 NAD+ <=> UDP-glucuronate + 2 NADH + 2 H+ (R00286, EC 1.1.1.22). Catalysed by UDPglucose 6-dehydrogenase: D4A92_15080, D4A92_22690.
  L-Gulonate => L-Gulono-1,4-lactone. L-Gulono-1,4-lactone + H2O <=> L-Gulonate (R02933, EC 3.1.1.17). Catalysed by gluconolactonase: D4A92_09745, D4A92_23265.
  Thiamine => Thiamin diphosphate. ATP + Thiamine <=> AMP + Thiamin diphosphate (R00619, EC 2.7.6.2). Catalysed by thiamine pyrophosphokinase: D4A92_05465.
  3-Aminopropanal => beta-Alanine. 3-Aminopropanal + NAD+ + H2O <=> beta-Alanine + NADH + H+ (R00904, EC 1.2.1.3). Catalysed by aldehyde dehydrogenase (NAD+): D4A92_00160, D4A92_06675.
  Chorismate => 4-Amino-4-deoxychorismate. Chorismate + L-Glutamine <=> 4-Amino-4-deoxychorismate + L-Glutamate (R01716, EC 2.6.1.85). Catalysed by para-aminobenzoate synthetase component I: D4A92_00950.
  4-Amino-4-deoxychorismate => 4-Aminobenzoate. 4-Amino-4-deoxychorismate <=> 4-Aminobenzoate + Pyruvate (R05553, EC 4.1.3.38). Catalysed by 4-amino-4-deoxychorismate lyase: D4A92_00955.
  Phylloquinone => Phylloquinol. Phylloquinone + NADH + H+ <=> Phylloquinol + NAD+ (R03816, EC 1.6.5.2). Catalysed by NAD(P)H dehydrogenase (quinone): D4A92_08185, D4A92_17685; NAD(P)H dehydrogenase (quinone): D4A92_16010; NAD(P)H dehydrogenase (quinone): D4A92_09740.
  Heme => Heme O. Heme + H2O + trans,trans-Farnesyl diphosphate <=> Heme O + Diphosphate (R07411, EC 2.5.1.141). Catalysed by heme o synthase: D4A92_12305.
  Heme O => Heme A. Heme O + H2O + 2 Acceptor <=> Heme A + 2 Reduced acceptor (R07412, EC 1.17.99.9). Catalysed by heme a synthase: D4A92_14945.
  GTP => 7,8-Dihydroneopterin 3'-triphosphate. GTP + H2O <=> 7,8-Dihydroneopterin 3'-triphosphate + Formate (R00424, EC 3.5.4.16). Catalysed by GTP cyclohydrolase IA: folE (D4A92_16995).
  4-Methyl-5-(2-phosphooxyethyl)thiazole + 4-Amino-5-hydroxymethyl-2-methylpyrimidine diphosphate => Thiamin monophosphate. 4-Amino-5-hydroxymethyl-2-methylpyrimidine diphosphate + 4-Methyl-5-(2-phosphooxyethyl)thiazole <=> Diphosphate + Thiamin monophosphate (R03223, EC 2.5.1.3). Catalysed by thiamine-phosphate pyrophosphorylase: D4A92_00860, D4A92_05735.
  Menaquinone => Menaquinol. Menaquinone + H+ + NADH <=> Menaquinol + NAD+ (R02964, EC 1.6.5.2). Catalysed by NAD(P)H dehydrogenase (quinone): D4A92_08185, D4A92_17685; NAD(P)H dehydrogenase (quinone): D4A92_16010; NAD(P)H dehydrogenase (quinone): D4A92_09740.
  NAD+ => NADP+. ATP + NAD+ <=> ADP + NADP+ (R00104, EC 2.7.1.23). Catalysed by NAD+ kinase: D4A92_15560.
  Dihydrofolate <=> Folate. Dihydrofolate + NAD+ <=> Folate + NADH + H+ (R02235, EC 1.5.1.3). Catalysed by dihydrofolate reductase: D4A92_19025.
  Folate => Tetrahydrofolate. Tetrahydrofolate + 2 NAD+ <=> Folate + 2 NADH + 2 H+ (R00937, EC 1.5.1.3). Catalysed by dihydrofolate reductase: D4A92_19025.
  Tetrahydrofolate <=> THF-L-glutamate. ATP + Tetrahydrofolate + L-Glutamate <=> ADP + Orthophosphate + THF-L-glutamate (R00942, EC 6.3.2.17). Catalysed by dihydrofolate synthase / folylpolyglutamate synthase: D4A92_06100.
  Folate => Tetrahydrofolate. Tetrahydrofolate + 2 NADP+ <=> Folate + 2 NADPH + 2 H+ (R00940, EC 1.5.1.3). Catalysed by dihydrofolate reductase: D4A92_19025.
  Dihydrofolate <=> Folate. Dihydrofolate + NADP+ <=> Folate + NADPH + H+ (R02236, EC 1.5.1.3). Catalysed by dihydrofolate reductase: D4A92_19025.
  4-Amino-5-hydroxymethyl-2-methylpyrimidine => 4-Amino-2-methyl-5-(phosphooxymethyl)pyrimidine. ATP + 4-Amino-5-hydroxymethyl-2-methylpyrimidine <=> ADP + 4-Amino-2-methyl-5-(phosphooxymethyl)pyrimidine (R03471, EC 2.7.1.49). Catalysed by hydroxymethylpyrimidine/phosphomethylpyrimidine kinase: thiD.
  Enzyme N6-(dihydrolipoyl)lysine <=> Enzyme N6-(lipoyl)lysine. Enzyme N6-(dihydrolipoyl)lysine + NAD+ <=> Enzyme N6-(lipoyl)lysine + NADH + H+ (R07618, EC 1.8.1.4). Catalysed by dihydrolipoyl dehydrogenase: lpdA (D4A92_03170), D4A92_04735, lpdA (D4A92_17175).
  Pyridoxal <=> Pyridoxal phosphate. ATP + Pyridoxal <=> ADP + Pyridoxal phosphate (R00174, EC 2.7.1.35). Catalysed by pyridoxine kinase: pdxY (D4A92_05875).
  L-Methionine => S-Adenosyl-L-methionine. Orthophosphate + Diphosphate + S-Adenosyl-L-methionine <=> ATP + L-Methionine + H2O (R00177, EC 2.5.1.6). Catalysed by S-adenosylmethionine synthetase: D4A92_08695.
  Nicotinamide => Nicotinate. Nicotinamide + H2O <=> Nicotinate + Ammonia (R01268, EC 3.5.1.19). Catalysed by nicotinamidase/pyrazinamidase: D4A92_19100.
  Nicotinate => Nicotinate D-ribonucleotide. Nicotinate D-ribonucleotide + Diphosphate + ADP + Orthophosphate <=> Nicotinate + 5-Phospho-alpha-D-ribose 1-diphosphate + ATP + H2O + H+ (R01724, EC 6.3.4.21). Catalysed by nicotinate phosphoribosyltransferase: pncB (D4A92_07395).
  Cob(I)alamin => Cobamide coenzyme. ATP + Cob(I)alamin <=> Triphosphate + Cobamide coenzyme (R01492, EC 2.5.1.17). Catalysed by cob(I)alamin adenosyltransferase: D4A92_04250; cob(I)alamin adenosyltransferase: cobO.
  Pyridoxine <=> Pyridoxine phosphate. ATP + Pyridoxine <=> ADP + Pyridoxine phosphate (R01909, EC 2.7.1.35). Catalysed by pyridoxine kinase: pdxY.
  L-Cysteine => [Enzyme]-S-sulfanylcysteine. [Enzyme]-cysteine + L-Cysteine <=> [Enzyme]-S-sulfanylcysteine + L-Alanine (R07460, EC 2.8.1.7). Catalysed by cysteine desulfurase: D4A92_16360.
  Reduced FMN => Dimethylbenzimidazole. Reduced FMN + Oxygen <=> Dimethylbenzimidazole + D-Erythrose 4-phosphate + H2O (R09083, EC 1.13.11.79). Catalysed by 5,6-dimethylbenzimidazole synthase: bluB (D4A92_18545).
  7,8-Dihydrobiopterin => Tetrahydrobiopterin. Tetrahydrobiopterin + NADP+ <=> 7,8-Dihydrobiopterin + NADPH + H+ (R11765, EC 1.5.1.3). Catalysed by dihydrofolate reductase: D4A92_19025.
  THF-polyglutamate <=> THF-polyglutamate. ATP + THF-polyglutamate(n) + L-Glutamate <=> ADP + Orthophosphate + THF-polyglutamate(n+1) (R04241, EC 6.3.2.17). Catalysed by dihydrofolate synthase / folylpolyglutamate synthase: D4A92_06100.

## Modules complete in this genome
  Adenine ribonucleotide biosynthesis, IMP => ADP,ATP (M00049)
  Pyrimidine ribonucleotide biosynthesis, UMP => UDP/UTP,CDP/CTP (M00052)
  C1-unit interconversion, prokaryotes (M00140)
  NAD biosynthesis, aspartate => quinolinate => NAD (M00115)
  Glutathione biosynthesis, glutamate => glutathione (M00118)
  Coenzyme A biosynthesis, pantothenate => CoA (M00120)
  Lipoic acid biosynthesis, plants and bacteria, octanoyl-ACP => dihydrolipoyl-E2/H (M00881)
  Molybdenum cofactor biosynthesis, GTP => molybdenum cofactor (M00880)
